Pathway: Styrene degradation - Rhodococcus sp. D-6
KEGG pathway rhox00643
Organism: Rhodococcus sp. D-6 (Prokaryotes > Bacteria > Actinomycetota > Rhodococcus)
The steps and any description are KEGG's general ones. This genome's genes are matched to them by orthology.
Class: Metabolism > Xenobiotics biodegradation and metabolism

Reactions
Homogentisate => 4-Maleylacetoacetate. Homogentisate + Oxygen <=> 4-Maleylacetoacetate (R02519, EC 1.13.11.5). Catalysed by homogentisate 1,2-dioxygenase: RBB84_17780.
4-Fumarylacetoacetate => Fumarate + Acetoacetate. Acetoacetate + Fumarate <=> 4-Fumarylacetoacetate + H2O (R01364, EC 3.7.1.2). Catalysed by fumarylacetoacetase: fahA (RBB84_17770).
Acrylic acid => Propenoyl-CoA. Acetyl-CoA + Acrylic acid <=> Acetate + Propenoyl-CoA (R05509, EC 2.8.3.12). Catalysed by glutaconate CoA-transferase, subunit A: RBB84_16650; glutaconate CoA-transferase, subunit B: RBB84_16655.
Acrylamide => Acrylic acid. Acrylic acid + Ammonia <=> Acrylamide + H2O (R05551, EC 3.5.1.4). Catalysed by amidase: RBB84_10305, RBB84_10810, RBB84_17250.
2-Hydroxy-6-oxoocta-2,4,7-trienoate => Acrylic acid + 2-Hydroxy-2,4-pentadienoate. 2-Hydroxy-6-oxoocta-2,4,7-trienoate + H2O <=> 2-Hydroxy-2,4-pentadienoate + Acrylic acid (R05362, EC 3.7.1.9). Catalysed by 2-hydroxymuconate-semialdehyde hydrolase: RBB84_02110.
2-Phenylacetamide => Phenylacetic acid. 2-Phenylacetamide + H2O <=> Phenylacetic acid + Ammonia (R02540, EC 3.5.1.4). Catalysed by amidase: RBB84_10305, RBB84_10810, RBB84_17250.
